Oxidative phosphorylation in an organism or community that the file does not name
Subsystem of panAcinetobacter_johnsonii (opencobra/cobratoolbox), a genome-scale metabolic model of an organism or community that the file does not name. It holds 3 reactions and 5 genes.

1. Cytochrome Cbb3 oxidase (Ubiquinol) (CCOuq)
   4 H+ [cytosol] + 0.5 O2 [cytosol] + Ubiquinol-8 [cytosol] -> H2O [cytosol] + 4 H+ [extracellular space] + Ubiquinone-8 [cytosol]
   Genes: 575586.4.peg.1424 and 575586.4.peg.1425 and 575586.4.peg.1426 and 575586.4.peg.1427

2. Inorganic Diphosphatase (PPA), EC 3.6.1.1
   H2O + Diphosphate -> H+ + 2 phosphate  (cytosol)
   Genes: g.2448.peg.752

3. Inorganic Triphosphatase (PPA2), EC 3.6.1.25
   H2O + triphosphate(5-) -> H+ + phosphate + Diphosphate  (cytosol)